One subsystem of ecModel (SysBioChalmers/EnzymeConstrained_humanModels), a genome-scale metabolic model of Homo sapiens: 603 reactions and 6 genes (part 2 of 3).

206. (reversible) (arm)
   (6Z,9Z)-octadecadienoyl-CoA + AMP + PPi => pmet_HMR_0275_REV  (cytosol)
   Genes: ACSL4 or ACSL3 or ACSL1 or ACSL5

207. (reversible) (No1)
   0.00023148 prot_O60488 [extracellular] + pmet_HMR_0275_REV [cytosol] => (6Z,9Z)-octadecadienoic acid [cytosol] + ATP [cytosol] + CoA [cytosol]
   Genes: ACSL4

208. (reversible) (No2)
   0.00023148 prot_O95573 [extracellular] + pmet_HMR_0275_REV [cytosol] => (6Z,9Z)-octadecadienoic acid [cytosol] + ATP [cytosol] + CoA [cytosol]
   Genes: ACSL3

209. (reversible) (No3)
   0.00023148 prot_P33121 [extracellular] + pmet_HMR_0275_REV [cytosol] => (6Z,9Z)-octadecadienoic acid [cytosol] + ATP [cytosol] + CoA [cytosol]
   Genes: ACSL1

210. (reversible) (No4)
   0.00023148 prot_Q9ULC5 [extracellular] + pmet_HMR_0275_REV [cytosol] => (6Z,9Z)-octadecadienoic acid [cytosol] + ATP [cytosol] + CoA [cytosol]
   Genes: ACSL5

211. (No2)
   0.0095785 prot_O95573 [extracellular] + pmet_HMR_0275 [cytosol] => (6Z,9Z)-octadecadienoyl-CoA [cytosol] + AMP [cytosol] + PPi [cytosol]
   Genes: ACSL3

212. (No3)
   0.0095785 prot_P33121 [extracellular] + pmet_HMR_0275 [cytosol] => (6Z,9Z)-octadecadienoyl-CoA [cytosol] + AMP [cytosol] + PPi [cytosol]
   Genes: ACSL1

213. (No4)
   0.0095785 prot_Q9ULC5 [extracellular] + pmet_HMR_0275 [cytosol] => (6Z,9Z)-octadecadienoyl-CoA [cytosol] + AMP [cytosol] + PPi [cytosol]
   Genes: ACSL5

214. (arm)
   AMP + nonadecanoyl-CoA + PPi => pmet_HMR_0279  (cytosol)
   Genes: ACSL4 or ACSL3 or ACSL1 or ACSL5

215. (No1)
   0.00023148 prot_O60488 [extracellular] + pmet_HMR_0279 [cytosol] => ATP [cytosol] + CoA [cytosol] + nonadecylic acid [cytosol]
   Genes: ACSL4

216. (reversible) (arm)
   ATP + CoA + nonadecylic acid => pmet_HMR_0279_REV  (cytosol)
   Genes: ACSL4 or ACSL3 or ACSL1 or ACSL5

217. (reversible) (No1)
   0.0095785 prot_O60488 [extracellular] + pmet_HMR_0279_REV [cytosol] => AMP [cytosol] + nonadecanoyl-CoA [cytosol] + PPi [cytosol]
   Genes: ACSL4

218. (reversible) (No2)
   0.0095785 prot_O95573 [extracellular] + pmet_HMR_0279_REV [cytosol] => AMP [cytosol] + nonadecanoyl-CoA [cytosol] + PPi [cytosol]
   Genes: ACSL3

219. (reversible) (No3)
   0.0095785 prot_P33121 [extracellular] + pmet_HMR_0279_REV [cytosol] => AMP [cytosol] + nonadecanoyl-CoA [cytosol] + PPi [cytosol]
   Genes: ACSL1

220. (reversible) (No4)
   0.0095785 prot_Q9ULC5 [extracellular] + pmet_HMR_0279_REV [cytosol] => AMP [cytosol] + nonadecanoyl-CoA [cytosol] + PPi [cytosol]
   Genes: ACSL5

221. (No2)
   0.00023148 prot_O95573 [extracellular] + pmet_HMR_0279 [cytosol] => ATP [cytosol] + CoA [cytosol] + nonadecylic acid [cytosol]
   Genes: ACSL3

222. (No3)
   0.00023148 prot_P33121 [extracellular] + pmet_HMR_0279 [cytosol] => ATP [cytosol] + CoA [cytosol] + nonadecylic acid [cytosol]
   Genes: ACSL1

223. (No4)
   0.00023148 prot_Q9ULC5 [extracellular] + pmet_HMR_0279 [cytosol] => ATP [cytosol] + CoA [cytosol] + nonadecylic acid [cytosol]
   Genes: ACSL5

224. (arm)
   AMP + eicosanoyl-CoA + PPi => pmet_HMR_0283  (cytosol)
   Genes: ACSL4 or ACSL3 or ACSL1 or ACSL5

225. (No1)
   0.00023148 prot_O60488 [extracellular] + pmet_HMR_0283 [cytosol] => ATP [cytosol] + CoA [cytosol] + eicosanoate [cytosol]
   Genes: ACSL4

226. (reversible) (arm)
   ATP + CoA + eicosanoate => pmet_HMR_0283_REV  (cytosol)
   Genes: ACSL4 or ACSL3 or ACSL1 or ACSL5

227. (reversible) (No1)
   0.0095785 prot_O60488 [extracellular] + pmet_HMR_0283_REV [cytosol] => AMP [cytosol] + eicosanoyl-CoA [cytosol] + PPi [cytosol]
   Genes: ACSL4

228. (reversible) (No2)
   0.0095785 prot_O95573 [extracellular] + pmet_HMR_0283_REV [cytosol] => AMP [cytosol] + eicosanoyl-CoA [cytosol] + PPi [cytosol]
   Genes: ACSL3

229. (reversible) (No3)
   0.0095785 prot_P33121 [extracellular] + pmet_HMR_0283_REV [cytosol] => AMP [cytosol] + eicosanoyl-CoA [cytosol] + PPi [cytosol]
   Genes: ACSL1

230. (reversible) (No4)
   0.0095785 prot_Q9ULC5 [extracellular] + pmet_HMR_0283_REV [cytosol] => AMP [cytosol] + eicosanoyl-CoA [cytosol] + PPi [cytosol]
   Genes: ACSL5

231. (No2)
   0.00023148 prot_O95573 [extracellular] + pmet_HMR_0283 [cytosol] => ATP [cytosol] + CoA [cytosol] + eicosanoate [cytosol]
   Genes: ACSL3

232. (No3)
   0.00023148 prot_P33121 [extracellular] + pmet_HMR_0283 [cytosol] => ATP [cytosol] + CoA [cytosol] + eicosanoate [cytosol]
   Genes: ACSL1

233. (No4)
   0.00023148 prot_Q9ULC5 [extracellular] + pmet_HMR_0283 [cytosol] => ATP [cytosol] + CoA [cytosol] + eicosanoate [cytosol]
   Genes: ACSL5

234. (arm)
   (13Z)-eicosenoic acid + ATP + CoA => pmet_HMR_0289  (cytosol)
   Genes: ACSL4 or ACSL3 or ACSL1 or ACSL5

235. (No1)
   0.0095785 prot_O60488 [extracellular] + pmet_HMR_0289 [cytosol] => (13Z)-eicosenoyl-CoA [cytosol] + AMP [cytosol] + PPi [cytosol]
   Genes: ACSL4

236. (reversible) (arm)
   (13Z)-eicosenoyl-CoA + AMP + PPi => pmet_HMR_0289_REV  (cytosol)
   Genes: ACSL4 or ACSL3 or ACSL1 or ACSL5

237. (reversible) (No1)
   0.00023148 prot_O60488 [extracellular] + pmet_HMR_0289_REV [cytosol] => (13Z)-eicosenoic acid [cytosol] + ATP [cytosol] + CoA [cytosol]
   Genes: ACSL4

238. (reversible) (No2)
   0.00023148 prot_O95573 [extracellular] + pmet_HMR_0289_REV [cytosol] => (13Z)-eicosenoic acid [cytosol] + ATP [cytosol] + CoA [cytosol]
   Genes: ACSL3

239. (reversible) (No3)
   0.00023148 prot_P33121 [extracellular] + pmet_HMR_0289_REV [cytosol] => (13Z)-eicosenoic acid [cytosol] + ATP [cytosol] + CoA [cytosol]
   Genes: ACSL1

240. (reversible) (No4)
   0.00023148 prot_Q9ULC5 [extracellular] + pmet_HMR_0289_REV [cytosol] => (13Z)-eicosenoic acid [cytosol] + ATP [cytosol] + CoA [cytosol]
   Genes: ACSL5

241. (No2)
   0.0095785 prot_O95573 [extracellular] + pmet_HMR_0289 [cytosol] => (13Z)-eicosenoyl-CoA [cytosol] + AMP [cytosol] + PPi [cytosol]
   Genes: ACSL3

242. (No3)
   0.0095785 prot_P33121 [extracellular] + pmet_HMR_0289 [cytosol] => (13Z)-eicosenoyl-CoA [cytosol] + AMP [cytosol] + PPi [cytosol]
   Genes: ACSL1

243. (No4)
   0.0095785 prot_Q9ULC5 [extracellular] + pmet_HMR_0289 [cytosol] => (13Z)-eicosenoyl-CoA [cytosol] + AMP [cytosol] + PPi [cytosol]
   Genes: ACSL5

244. (arm)
   (11Z)-eicosenoyl-CoA + AMP + PPi => pmet_HMR_0293  (cytosol)
   Genes: ACSL4 or ACSL3 or ACSL1 or ACSL5

245. (No1)
   0.00023148 prot_O60488 [extracellular] + pmet_HMR_0293 [cytosol] => ATP [cytosol] + cis-gondoic acid [cytosol] + CoA [cytosol]
   Genes: ACSL4

246. (reversible) (arm)
   ATP + cis-gondoic acid + CoA => pmet_HMR_0293_REV  (cytosol)
   Genes: ACSL4 or ACSL3 or ACSL1 or ACSL5

247. (reversible) (No1)
   0.0095785 prot_O60488 [extracellular] + pmet_HMR_0293_REV [cytosol] => (11Z)-eicosenoyl-CoA [cytosol] + AMP [cytosol] + PPi [cytosol]
   Genes: ACSL4

248. (reversible) (No2)
   0.0095785 prot_O95573 [extracellular] + pmet_HMR_0293_REV [cytosol] => (11Z)-eicosenoyl-CoA [cytosol] + AMP [cytosol] + PPi [cytosol]
   Genes: ACSL3

249. (reversible) (No3)
   0.0095785 prot_P33121 [extracellular] + pmet_HMR_0293_REV [cytosol] => (11Z)-eicosenoyl-CoA [cytosol] + AMP [cytosol] + PPi [cytosol]
   Genes: ACSL1

250. (reversible) (No4)
   0.0095785 prot_Q9ULC5 [extracellular] + pmet_HMR_0293_REV [cytosol] => (11Z)-eicosenoyl-CoA [cytosol] + AMP [cytosol] + PPi [cytosol]
   Genes: ACSL5

251. (No2)
   0.00023148 prot_O95573 [extracellular] + pmet_HMR_0293 [cytosol] => ATP [cytosol] + cis-gondoic acid [cytosol] + CoA [cytosol]
   Genes: ACSL3

252. (No3)
   0.00023148 prot_P33121 [extracellular] + pmet_HMR_0293 [cytosol] => ATP [cytosol] + cis-gondoic acid [cytosol] + CoA [cytosol]
   Genes: ACSL1

253. (No4)
   0.00023148 prot_Q9ULC5 [extracellular] + pmet_HMR_0293 [cytosol] => ATP [cytosol] + cis-gondoic acid [cytosol] + CoA [cytosol]
   Genes: ACSL5

254. (arm)
   9-eicosenoic acid + ATP + CoA => pmet_HMR_0297  (cytosol)
   Genes: ACSL4 or ACSL3 or ACSL1 or ACSL5

255. (No1)
   0.0095785 prot_O60488 [extracellular] + pmet_HMR_0297 [cytosol] => 9-eicosenoyl-CoA [cytosol] + AMP [cytosol] + PPi [cytosol]
   Genes: ACSL4

256. (reversible) (arm)
   9-eicosenoyl-CoA + AMP + PPi => pmet_HMR_0297_REV  (cytosol)
   Genes: ACSL4 or ACSL3 or ACSL1 or ACSL5

257. (reversible) (No1)
   0.00023148 prot_O60488 [extracellular] + pmet_HMR_0297_REV [cytosol] => 9-eicosenoic acid [cytosol] + ATP [cytosol] + CoA [cytosol]
   Genes: ACSL4

258. (reversible) (No2)
   0.00023148 prot_O95573 [extracellular] + pmet_HMR_0297_REV [cytosol] => 9-eicosenoic acid [cytosol] + ATP [cytosol] + CoA [cytosol]
   Genes: ACSL3

259. (reversible) (No3)
   0.00023148 prot_P33121 [extracellular] + pmet_HMR_0297_REV [cytosol] => 9-eicosenoic acid [cytosol] + ATP [cytosol] + CoA [cytosol]
   Genes: ACSL1

260. (reversible) (No4)
   0.00023148 prot_Q9ULC5 [extracellular] + pmet_HMR_0297_REV [cytosol] => 9-eicosenoic acid [cytosol] + ATP [cytosol] + CoA [cytosol]
   Genes: ACSL5

261. (No2)
   0.0095785 prot_O95573 [extracellular] + pmet_HMR_0297 [cytosol] => 9-eicosenoyl-CoA [cytosol] + AMP [cytosol] + PPi [cytosol]
   Genes: ACSL3

262. (No3)
   0.0095785 prot_P33121 [extracellular] + pmet_HMR_0297 [cytosol] => 9-eicosenoyl-CoA [cytosol] + AMP [cytosol] + PPi [cytosol]
   Genes: ACSL1

263. (No4)
   0.0095785 prot_Q9ULC5 [extracellular] + pmet_HMR_0297 [cytosol] => 9-eicosenoyl-CoA [cytosol] + AMP [cytosol] + PPi [cytosol]
   Genes: ACSL5

264. (arm)
   (8Z,11Z)-eicosadienoyl-CoA + AMP + PPi => pmet_HMR_0301  (cytosol)
   Genes: ACSL4 or ACSL3 or ACSL1 or ACSL5

265. (No1)
   0.00023148 prot_O60488 [extracellular] + pmet_HMR_0301 [cytosol] => 8,11-eicosadienoic acid [cytosol] + ATP [cytosol] + CoA [cytosol]
   Genes: ACSL4

266. (reversible) (arm)
   8,11-eicosadienoic acid + ATP + CoA => pmet_HMR_0301_REV  (cytosol)
   Genes: ACSL4 or ACSL3 or ACSL1 or ACSL5

267. (reversible) (No1)
   0.0095785 prot_O60488 [extracellular] + pmet_HMR_0301_REV [cytosol] => (8Z,11Z)-eicosadienoyl-CoA [cytosol] + AMP [cytosol] + PPi [cytosol]
   Genes: ACSL4

268. (reversible) (No2)
   0.0095785 prot_O95573 [extracellular] + pmet_HMR_0301_REV [cytosol] => (8Z,11Z)-eicosadienoyl-CoA [cytosol] + AMP [cytosol] + PPi [cytosol]
   Genes: ACSL3

269. (reversible) (No3)
   0.0095785 prot_P33121 [extracellular] + pmet_HMR_0301_REV [cytosol] => (8Z,11Z)-eicosadienoyl-CoA [cytosol] + AMP [cytosol] + PPi [cytosol]
   Genes: ACSL1

270. (reversible) (No4)
   0.0095785 prot_Q9ULC5 [extracellular] + pmet_HMR_0301_REV [cytosol] => (8Z,11Z)-eicosadienoyl-CoA [cytosol] + AMP [cytosol] + PPi [cytosol]
   Genes: ACSL5

271. (No2)
   0.00023148 prot_O95573 [extracellular] + pmet_HMR_0301 [cytosol] => 8,11-eicosadienoic acid [cytosol] + ATP [cytosol] + CoA [cytosol]
   Genes: ACSL3

272. (No3)
   0.00023148 prot_P33121 [extracellular] + pmet_HMR_0301 [cytosol] => 8,11-eicosadienoic acid [cytosol] + ATP [cytosol] + CoA [cytosol]
   Genes: ACSL1

273. (No4)
   0.00023148 prot_Q9ULC5 [extracellular] + pmet_HMR_0301 [cytosol] => 8,11-eicosadienoic acid [cytosol] + ATP [cytosol] + CoA [cytosol]
   Genes: ACSL5

274. (arm)
   (5Z,8Z,11Z)-eicosatrienoyl-CoA + AMP + H+ + PPi => pmet_HMR_0305  (cytosol)
   Genes: ACSL4 or ACSL3 or ACSL1 or ACSL5

275. (No1)
   0.00023148 prot_O60488 [extracellular] + pmet_HMR_0305 [cytosol] => ATP [cytosol] + CoA [cytosol] + mead acid [cytosol]
   Genes: ACSL4

276. (reversible) (arm)
   ATP + CoA + mead acid => pmet_HMR_0305_REV  (cytosol)
   Genes: ACSL4 or ACSL3 or ACSL1 or ACSL5

277. (reversible) (No1)
   0.0095785 prot_O60488 [extracellular] + pmet_HMR_0305_REV [cytosol] => (5Z,8Z,11Z)-eicosatrienoyl-CoA [cytosol] + AMP [cytosol] + H+ [cytosol] + PPi [cytosol]
   Genes: ACSL4

278. (reversible) (No2)
   0.0095785 prot_O95573 [extracellular] + pmet_HMR_0305_REV [cytosol] => (5Z,8Z,11Z)-eicosatrienoyl-CoA [cytosol] + AMP [cytosol] + H+ [cytosol] + PPi [cytosol]
   Genes: ACSL3

279. (reversible) (No3)
   0.0095785 prot_P33121 [extracellular] + pmet_HMR_0305_REV [cytosol] => (5Z,8Z,11Z)-eicosatrienoyl-CoA [cytosol] + AMP [cytosol] + H+ [cytosol] + PPi [cytosol]
   Genes: ACSL1

280. (reversible) (No4)
   0.0095785 prot_Q9ULC5 [extracellular] + pmet_HMR_0305_REV [cytosol] => (5Z,8Z,11Z)-eicosatrienoyl-CoA [cytosol] + AMP [cytosol] + H+ [cytosol] + PPi [cytosol]
   Genes: ACSL5

281. (No2)
   0.00023148 prot_O95573 [extracellular] + pmet_HMR_0305 [cytosol] => ATP [cytosol] + CoA [cytosol] + mead acid [cytosol]
   Genes: ACSL3

282. (No3)
   0.00023148 prot_P33121 [extracellular] + pmet_HMR_0305 [cytosol] => ATP [cytosol] + CoA [cytosol] + mead acid [cytosol]
   Genes: ACSL1

283. (No4)
   0.00023148 prot_Q9ULC5 [extracellular] + pmet_HMR_0305 [cytosol] => ATP [cytosol] + CoA [cytosol] + mead acid [cytosol]
   Genes: ACSL5

284. (arm)
   AMP + heneicosanoyl-CoA + PPi => pmet_HMR_0309  (cytosol)
   Genes: ACSL4 or ACSL3 or ACSL1 or ACSL5

285. (No1)
   0.00023148 prot_O60488 [extracellular] + pmet_HMR_0309 [cytosol] => ATP [cytosol] + CoA [cytosol] + henicosanoic acid [cytosol]
   Genes: ACSL4

286. (reversible) (arm)
   ATP + CoA + henicosanoic acid => pmet_HMR_0309_REV  (cytosol)
   Genes: ACSL4 or ACSL3 or ACSL1 or ACSL5

287. (reversible) (No1)
   0.0095785 prot_O60488 [extracellular] + pmet_HMR_0309_REV [cytosol] => AMP [cytosol] + heneicosanoyl-CoA [cytosol] + PPi [cytosol]
   Genes: ACSL4

288. (reversible) (No2)
   0.0095785 prot_O95573 [extracellular] + pmet_HMR_0309_REV [cytosol] => AMP [cytosol] + heneicosanoyl-CoA [cytosol] + PPi [cytosol]
   Genes: ACSL3

289. (reversible) (No3)
   0.0095785 prot_P33121 [extracellular] + pmet_HMR_0309_REV [cytosol] => AMP [cytosol] + heneicosanoyl-CoA [cytosol] + PPi [cytosol]
   Genes: ACSL1

290. (reversible) (No4)
   0.0095785 prot_Q9ULC5 [extracellular] + pmet_HMR_0309_REV [cytosol] => AMP [cytosol] + heneicosanoyl-CoA [cytosol] + PPi [cytosol]
   Genes: ACSL5

291. (No2)
   0.00023148 prot_O95573 [extracellular] + pmet_HMR_0309 [cytosol] => ATP [cytosol] + CoA [cytosol] + henicosanoic acid [cytosol]
   Genes: ACSL3

292. (No3)
   0.00023148 prot_P33121 [extracellular] + pmet_HMR_0309 [cytosol] => ATP [cytosol] + CoA [cytosol] + henicosanoic acid [cytosol]
   Genes: ACSL1

293. (No4)
   0.00023148 prot_Q9ULC5 [extracellular] + pmet_HMR_0309 [cytosol] => ATP [cytosol] + CoA [cytosol] + henicosanoic acid [cytosol]
   Genes: ACSL5

294. (arm)
   AMP + docosanoyl-CoA + PPi => pmet_HMR_0313  (cytosol)
   Genes: ACSL4 or ACSL3 or ACSL1 or ACSL5

295. (No1)
   0.00023148 prot_O60488 [extracellular] + pmet_HMR_0313 [cytosol] => ATP [cytosol] + behenic acid [cytosol] + CoA [cytosol]
   Genes: ACSL4

296. (reversible) (arm)
   ATP + behenic acid + CoA => pmet_HMR_0313_REV  (cytosol)
   Genes: ACSL4 or ACSL3 or ACSL1 or ACSL5

297. (reversible) (No1)
   0.0095785 prot_O60488 [extracellular] + pmet_HMR_0313_REV [cytosol] => AMP [cytosol] + docosanoyl-CoA [cytosol] + PPi [cytosol]
   Genes: ACSL4

298. (reversible) (No2)
   0.0095785 prot_O95573 [extracellular] + pmet_HMR_0313_REV [cytosol] => AMP [cytosol] + docosanoyl-CoA [cytosol] + PPi [cytosol]
   Genes: ACSL3

299. (reversible) (No3)
   0.0095785 prot_P33121 [extracellular] + pmet_HMR_0313_REV [cytosol] => AMP [cytosol] + docosanoyl-CoA [cytosol] + PPi [cytosol]
   Genes: ACSL1

300. (reversible) (No4)
   0.0095785 prot_Q9ULC5 [extracellular] + pmet_HMR_0313_REV [cytosol] => AMP [cytosol] + docosanoyl-CoA [cytosol] + PPi [cytosol]
   Genes: ACSL5

301. (No2)
   0.00023148 prot_O95573 [extracellular] + pmet_HMR_0313 [cytosol] => ATP [cytosol] + behenic acid [cytosol] + CoA [cytosol]
   Genes: ACSL3

302. (No3)
   0.00023148 prot_P33121 [extracellular] + pmet_HMR_0313 [cytosol] => ATP [cytosol] + behenic acid [cytosol] + CoA [cytosol]
   Genes: ACSL1

303. (No4)
   0.00023148 prot_Q9ULC5 [extracellular] + pmet_HMR_0313 [cytosol] => ATP [cytosol] + behenic acid [cytosol] + CoA [cytosol]
   Genes: ACSL5

304. (arm)
   (13Z)-docosenoyl-CoA + AMP + PPi => pmet_HMR_0319  (cytosol)
   Genes: ACSL4 or ACSL3 or ACSL1 or ACSL5

305. (No1)
   0.00023148 prot_O60488 [extracellular] + pmet_HMR_0319 [cytosol] => ATP [cytosol] + cis-erucic acid [cytosol] + CoA [cytosol]
   Genes: ACSL4

306. (reversible) (arm)
   ATP + cis-erucic acid + CoA => pmet_HMR_0319_REV  (cytosol)
   Genes: ACSL4 or ACSL3 or ACSL1 or ACSL5

307. (reversible) (No1)
   0.0095785 prot_O60488 [extracellular] + pmet_HMR_0319_REV [cytosol] => (13Z)-docosenoyl-CoA [cytosol] + AMP [cytosol] + PPi [cytosol]
   Genes: ACSL4

308. (reversible) (No2)
   0.0095785 prot_O95573 [extracellular] + pmet_HMR_0319_REV [cytosol] => (13Z)-docosenoyl-CoA [cytosol] + AMP [cytosol] + PPi [cytosol]
   Genes: ACSL3

309. (reversible) (No3)
   0.0095785 prot_P33121 [extracellular] + pmet_HMR_0319_REV [cytosol] => (13Z)-docosenoyl-CoA [cytosol] + AMP [cytosol] + PPi [cytosol]
   Genes: ACSL1

310. (reversible) (No4)
   0.0095785 prot_Q9ULC5 [extracellular] + pmet_HMR_0319_REV [cytosol] => (13Z)-docosenoyl-CoA [cytosol] + AMP [cytosol] + PPi [cytosol]
   Genes: ACSL5

311. (No2)
   0.00023148 prot_O95573 [extracellular] + pmet_HMR_0319 [cytosol] => ATP [cytosol] + cis-erucic acid [cytosol] + CoA [cytosol]
   Genes: ACSL3

312. (No3)
   0.00023148 prot_P33121 [extracellular] + pmet_HMR_0319 [cytosol] => ATP [cytosol] + cis-erucic acid [cytosol] + CoA [cytosol]
   Genes: ACSL1

313. (No4)
   0.00023148 prot_Q9ULC5 [extracellular] + pmet_HMR_0319 [cytosol] => ATP [cytosol] + cis-erucic acid [cytosol] + CoA [cytosol]
   Genes: ACSL5

314. (arm)
   (11Z)-docosenoyl-CoA + AMP + PPi => pmet_HMR_0323  (cytosol)
   Genes: ACSL4 or ACSL3 or ACSL1 or ACSL5

315. (No1)
   0.00023148 prot_O60488 [extracellular] + pmet_HMR_0323 [cytosol] => ATP [cytosol] + cis-cetoleic acid [cytosol] + CoA [cytosol]
   Genes: ACSL4

316. (reversible) (arm)
   ATP + cis-cetoleic acid + CoA => pmet_HMR_0323_REV  (cytosol)
   Genes: ACSL4 or ACSL3 or ACSL1 or ACSL5

317. (reversible) (No1)
   0.0095785 prot_O60488 [extracellular] + pmet_HMR_0323_REV [cytosol] => (11Z)-docosenoyl-CoA [cytosol] + AMP [cytosol] + PPi [cytosol]
   Genes: ACSL4

318. (reversible) (No2)
   0.0095785 prot_O95573 [extracellular] + pmet_HMR_0323_REV [cytosol] => (11Z)-docosenoyl-CoA [cytosol] + AMP [cytosol] + PPi [cytosol]
   Genes: ACSL3

319. (reversible) (No3)
   0.0095785 prot_P33121 [extracellular] + pmet_HMR_0323_REV [cytosol] => (11Z)-docosenoyl-CoA [cytosol] + AMP [cytosol] + PPi [cytosol]
   Genes: ACSL1

320. (reversible) (No4)
   0.0095785 prot_Q9ULC5 [extracellular] + pmet_HMR_0323_REV [cytosol] => (11Z)-docosenoyl-CoA [cytosol] + AMP [cytosol] + PPi [cytosol]
   Genes: ACSL5

321. (No2)
   0.00023148 prot_O95573 [extracellular] + pmet_HMR_0323 [cytosol] => ATP [cytosol] + cis-cetoleic acid [cytosol] + CoA [cytosol]
   Genes: ACSL3

322. (No3)
   0.00023148 prot_P33121 [extracellular] + pmet_HMR_0323 [cytosol] => ATP [cytosol] + cis-cetoleic acid [cytosol] + CoA [cytosol]
   Genes: ACSL1

323. (No4)
   0.00023148 prot_Q9ULC5 [extracellular] + pmet_HMR_0323 [cytosol] => ATP [cytosol] + cis-cetoleic acid [cytosol] + CoA [cytosol]
   Genes: ACSL5

324. (arm)
   AMP + PPi + tricosanoyl-CoA => pmet_HMR_0327  (cytosol)
   Genes: ACSL4 or ACSL3 or ACSL1 or ACSL5

325. (No1)
   0.00023148 prot_O60488 [extracellular] + pmet_HMR_0327 [cytosol] => ATP [cytosol] + CoA [cytosol] + tricosanoic acid [cytosol]
   Genes: ACSL4

326. (reversible) (arm)
   ATP + CoA + tricosanoic acid => pmet_HMR_0327_REV  (cytosol)
   Genes: ACSL4 or ACSL3 or ACSL1 or ACSL5

327. (reversible) (No1)
   0.0095785 prot_O60488 [extracellular] + pmet_HMR_0327_REV [cytosol] => AMP [cytosol] + PPi [cytosol] + tricosanoyl-CoA [cytosol]
   Genes: ACSL4

328. (reversible) (No2)
   0.0095785 prot_O95573 [extracellular] + pmet_HMR_0327_REV [cytosol] => AMP [cytosol] + PPi [cytosol] + tricosanoyl-CoA [cytosol]
   Genes: ACSL3

329. (reversible) (No3)
   0.0095785 prot_P33121 [extracellular] + pmet_HMR_0327_REV [cytosol] => AMP [cytosol] + PPi [cytosol] + tricosanoyl-CoA [cytosol]
   Genes: ACSL1

330. (reversible) (No4)
   0.0095785 prot_Q9ULC5 [extracellular] + pmet_HMR_0327_REV [cytosol] => AMP [cytosol] + PPi [cytosol] + tricosanoyl-CoA [cytosol]
   Genes: ACSL5

331. (No2)
   0.00023148 prot_O95573 [extracellular] + pmet_HMR_0327 [cytosol] => ATP [cytosol] + CoA [cytosol] + tricosanoic acid [cytosol]
   Genes: ACSL3

332. (No3)
   0.00023148 prot_P33121 [extracellular] + pmet_HMR_0327 [cytosol] => ATP [cytosol] + CoA [cytosol] + tricosanoic acid [cytosol]
   Genes: ACSL1

333. (No4)
   0.00023148 prot_Q9ULC5 [extracellular] + pmet_HMR_0327 [cytosol] => ATP [cytosol] + CoA [cytosol] + tricosanoic acid [cytosol]
   Genes: ACSL5

334. (arm)
   AMP + PPi + tetracosanoyl-CoA => pmet_HMR_0331  (cytosol)
   Genes: ACSL4 or ACSL3 or ACSL1 or ACSL5

335. (No1)
   0.00023148 prot_O60488 [extracellular] + pmet_HMR_0331 [cytosol] => ATP [cytosol] + CoA [cytosol] + lignocerate [cytosol]
   Genes: ACSL4

336. (reversible) (arm)
   ATP + CoA + lignocerate => pmet_HMR_0331_REV  (cytosol)
   Genes: ACSL4 or ACSL3 or ACSL1 or ACSL5

337. (reversible) (No1)
   0.0095785 prot_O60488 [extracellular] + pmet_HMR_0331_REV [cytosol] => AMP [cytosol] + PPi [cytosol] + tetracosanoyl-CoA [cytosol]
   Genes: ACSL4

338. (reversible) (No2)
   0.0095785 prot_O95573 [extracellular] + pmet_HMR_0331_REV [cytosol] => AMP [cytosol] + PPi [cytosol] + tetracosanoyl-CoA [cytosol]
   Genes: ACSL3

339. (reversible) (No3)
   0.0095785 prot_P33121 [extracellular] + pmet_HMR_0331_REV [cytosol] => AMP [cytosol] + PPi [cytosol] + tetracosanoyl-CoA [cytosol]
   Genes: ACSL1

340. (reversible) (No4)
   0.0095785 prot_Q9ULC5 [extracellular] + pmet_HMR_0331_REV [cytosol] => AMP [cytosol] + PPi [cytosol] + tetracosanoyl-CoA [cytosol]
   Genes: ACSL5

341. (No2)
   0.00023148 prot_O95573 [extracellular] + pmet_HMR_0331 [cytosol] => ATP [cytosol] + CoA [cytosol] + lignocerate [cytosol]
   Genes: ACSL3

342. (No3)
   0.00023148 prot_P33121 [extracellular] + pmet_HMR_0331 [cytosol] => ATP [cytosol] + CoA [cytosol] + lignocerate [cytosol]
   Genes: ACSL1

343. (No4)
   0.00023148 prot_Q9ULC5 [extracellular] + pmet_HMR_0331 [cytosol] => ATP [cytosol] + CoA [cytosol] + lignocerate [cytosol]
   Genes: ACSL5

344. (arm)
   (15Z)-tetracosenoyl-CoA + AMP + PPi => pmet_HMR_0337  (cytosol)
   Genes: ACSL4 or ACSL3 or ACSL1 or ACSL5

345. (No1)
   0.00023148 prot_O60488 [extracellular] + pmet_HMR_0337 [cytosol] => ATP [cytosol] + CoA [cytosol] + nervonic acid [cytosol]
   Genes: ACSL4

346. (reversible) (arm)
   ATP + CoA + nervonic acid => pmet_HMR_0337_REV  (cytosol)
   Genes: ACSL4 or ACSL3 or ACSL1 or ACSL5

347. (reversible) (No1)
   0.0095785 prot_O60488 [extracellular] + pmet_HMR_0337_REV [cytosol] => (15Z)-tetracosenoyl-CoA [cytosol] + AMP [cytosol] + PPi [cytosol]
   Genes: ACSL4

348. (reversible) (No2)
   0.0095785 prot_O95573 [extracellular] + pmet_HMR_0337_REV [cytosol] => (15Z)-tetracosenoyl-CoA [cytosol] + AMP [cytosol] + PPi [cytosol]
   Genes: ACSL3

349. (reversible) (No3)
   0.0095785 prot_P33121 [extracellular] + pmet_HMR_0337_REV [cytosol] => (15Z)-tetracosenoyl-CoA [cytosol] + AMP [cytosol] + PPi [cytosol]
   Genes: ACSL1

350. (reversible) (No4)
   0.0095785 prot_Q9ULC5 [extracellular] + pmet_HMR_0337_REV [cytosol] => (15Z)-tetracosenoyl-CoA [cytosol] + AMP [cytosol] + PPi [cytosol]
   Genes: ACSL5

351. (No2)
   0.00023148 prot_O95573 [extracellular] + pmet_HMR_0337 [cytosol] => ATP [cytosol] + CoA [cytosol] + nervonic acid [cytosol]
   Genes: ACSL3

352. (No3)
   0.00023148 prot_P33121 [extracellular] + pmet_HMR_0337 [cytosol] => ATP [cytosol] + CoA [cytosol] + nervonic acid [cytosol]
   Genes: ACSL1

353. (No4)
   0.00023148 prot_Q9ULC5 [extracellular] + pmet_HMR_0337 [cytosol] => ATP [cytosol] + CoA [cytosol] + nervonic acid [cytosol]
   Genes: ACSL5

354. (arm)
   AMP + hexacosanoyl-CoA + PPi => pmet_HMR_0341  (cytosol)
   Genes: ACSL4 or ACSL3 or ACSL1 or ACSL5

355. (No1)
   0.00023148 prot_O60488 [extracellular] + pmet_HMR_0341 [cytosol] => ATP [cytosol] + cerotic acid [cytosol] + CoA [cytosol]
   Genes: ACSL4

356. (reversible) (arm)
   ATP + cerotic acid + CoA => pmet_HMR_0341_REV  (cytosol)
   Genes: ACSL4 or ACSL3 or ACSL1 or ACSL5

357. (reversible) (No1)
   0.0095785 prot_O60488 [extracellular] + pmet_HMR_0341_REV [cytosol] => AMP [cytosol] + hexacosanoyl-CoA [cytosol] + PPi [cytosol]
   Genes: ACSL4

358. (reversible) (No2)
   0.0095785 prot_O95573 [extracellular] + pmet_HMR_0341_REV [cytosol] => AMP [cytosol] + hexacosanoyl-CoA [cytosol] + PPi [cytosol]
   Genes: ACSL3

359. (reversible) (No3)
   0.0095785 prot_P33121 [extracellular] + pmet_HMR_0341_REV [cytosol] => AMP [cytosol] + hexacosanoyl-CoA [cytosol] + PPi [cytosol]
   Genes: ACSL1

360. (reversible) (No4)
   0.0095785 prot_Q9ULC5 [extracellular] + pmet_HMR_0341_REV [cytosol] => AMP [cytosol] + hexacosanoyl-CoA [cytosol] + PPi [cytosol]
   Genes: ACSL5

361. (No2)
   0.00023148 prot_O95573 [extracellular] + pmet_HMR_0341 [cytosol] => ATP [cytosol] + cerotic acid [cytosol] + CoA [cytosol]
   Genes: ACSL3

362. (No3)
   0.00023148 prot_P33121 [extracellular] + pmet_HMR_0341 [cytosol] => ATP [cytosol] + cerotic acid [cytosol] + CoA [cytosol]
   Genes: ACSL1

363. (No4)
   0.00023148 prot_Q9ULC5 [extracellular] + pmet_HMR_0341 [cytosol] => ATP [cytosol] + cerotic acid [cytosol] + CoA [cytosol]
   Genes: ACSL5

364. (arm)
   AMP + hexacosenoyl-CoA + PPi => pmet_HMR_0345  (cytosol)
   Genes: ACSL4 or ACSL3 or ACSL1 or ACSL5

365. (No1)
   0.00023148 prot_O60488 [extracellular] + pmet_HMR_0345 [cytosol] => ATP [cytosol] + CoA [cytosol] + ximenic acid [cytosol]
   Genes: ACSL4

366. (reversible) (arm)
   ATP + CoA + ximenic acid => pmet_HMR_0345_REV  (cytosol)
   Genes: ACSL4 or ACSL3 or ACSL1 or ACSL5

367. (reversible) (No1)
   0.0095785 prot_O60488 [extracellular] + pmet_HMR_0345_REV [cytosol] => AMP [cytosol] + hexacosenoyl-CoA [cytosol] + PPi [cytosol]
   Genes: ACSL4

368. (reversible) (No2)
   0.0095785 prot_O95573 [extracellular] + pmet_HMR_0345_REV [cytosol] => AMP [cytosol] + hexacosenoyl-CoA [cytosol] + PPi [cytosol]
   Genes: ACSL3

369. (reversible) (No3)
   0.0095785 prot_P33121 [extracellular] + pmet_HMR_0345_REV [cytosol] => AMP [cytosol] + hexacosenoyl-CoA [cytosol] + PPi [cytosol]
   Genes: ACSL1

370. (reversible) (No4)
   0.0095785 prot_Q9ULC5 [extracellular] + pmet_HMR_0345_REV [cytosol] => AMP [cytosol] + hexacosenoyl-CoA [cytosol] + PPi [cytosol]
   Genes: ACSL5

371. (No2)
   0.00023148 prot_O95573 [extracellular] + pmet_HMR_0345 [cytosol] => ATP [cytosol] + CoA [cytosol] + ximenic acid [cytosol]
   Genes: ACSL3

372. (No3)
   0.00023148 prot_P33121 [extracellular] + pmet_HMR_0345 [cytosol] => ATP [cytosol] + CoA [cytosol] + ximenic acid [cytosol]
   Genes: ACSL1

373. (No4)
   0.00023148 prot_Q9ULC5 [extracellular] + pmet_HMR_0345 [cytosol] => ATP [cytosol] + CoA [cytosol] + ximenic acid [cytosol]
   Genes: ACSL5

374. (arm)
   AMP + linolenoyl-CoA + PPi => pmet_HMR_0349  (cytosol)
   Genes: ACSL4 or ACSL3 or ACSL1 or ACSL5

375. (No1)
   0.00023148 prot_O60488 [extracellular] + pmet_HMR_0349 [cytosol] => ATP [cytosol] + CoA [cytosol] + linolenate [cytosol]
   Genes: ACSL4

376. (reversible) (arm)
   ATP + CoA + linolenate => pmet_HMR_0349_REV  (cytosol)
   Genes: ACSL4 or ACSL3 or ACSL1 or ACSL5

377. (reversible) (No1)
   0.0095785 prot_O60488 [extracellular] + pmet_HMR_0349_REV [cytosol] => AMP [cytosol] + linolenoyl-CoA [cytosol] + PPi [cytosol]
   Genes: ACSL4

378. (reversible) (No2)
   0.0095785 prot_O95573 [extracellular] + pmet_HMR_0349_REV [cytosol] => AMP [cytosol] + linolenoyl-CoA [cytosol] + PPi [cytosol]
   Genes: ACSL3

379. (reversible) (No3)
   0.0095785 prot_P33121 [extracellular] + pmet_HMR_0349_REV [cytosol] => AMP [cytosol] + linolenoyl-CoA [cytosol] + PPi [cytosol]
   Genes: ACSL1

380. (reversible) (No4)
   0.0095785 prot_Q9ULC5 [extracellular] + pmet_HMR_0349_REV [cytosol] => AMP [cytosol] + linolenoyl-CoA [cytosol] + PPi [cytosol]
   Genes: ACSL5

381. (No2)
   0.00023148 prot_O95573 [extracellular] + pmet_HMR_0349 [cytosol] => ATP [cytosol] + CoA [cytosol] + linolenate [cytosol]
   Genes: ACSL3

382. (No3)
   0.00023148 prot_P33121 [extracellular] + pmet_HMR_0349 [cytosol] => ATP [cytosol] + CoA [cytosol] + linolenate [cytosol]
   Genes: ACSL1

383. (No4)
   0.00023148 prot_Q9ULC5 [extracellular] + pmet_HMR_0349 [cytosol] => ATP [cytosol] + CoA [cytosol] + linolenate [cytosol]
   Genes: ACSL5

384. (arm)
   (6Z,9Z,12Z,15Z)-octadecatetraenoyl-CoA + AMP + PPi => pmet_HMR_0353  (cytosol)
   Genes: ACSL4 or ACSL3 or ACSL1 or ACSL5

385. (No1)
   0.00023148 prot_O60488 [extracellular] + pmet_HMR_0353 [cytosol] => ATP [cytosol] + CoA [cytosol] + stearidonic acid [cytosol]
   Genes: ACSL4

386. (reversible) (arm)
   ATP + CoA + stearidonic acid => pmet_HMR_0353_REV  (cytosol)
   Genes: ACSL4 or ACSL3 or ACSL1 or ACSL5

387. (reversible) (No1)
   0.0095785 prot_O60488 [extracellular] + pmet_HMR_0353_REV [cytosol] => (6Z,9Z,12Z,15Z)-octadecatetraenoyl-CoA [cytosol] + AMP [cytosol] + PPi [cytosol]
   Genes: ACSL4

388. (reversible) (No2)
   0.0095785 prot_O95573 [extracellular] + pmet_HMR_0353_REV [cytosol] => (6Z,9Z,12Z,15Z)-octadecatetraenoyl-CoA [cytosol] + AMP [cytosol] + PPi [cytosol]
   Genes: ACSL3

389. (reversible) (No3)
   0.0095785 prot_P33121 [extracellular] + pmet_HMR_0353_REV [cytosol] => (6Z,9Z,12Z,15Z)-octadecatetraenoyl-CoA [cytosol] + AMP [cytosol] + PPi [cytosol]
   Genes: ACSL1

390. (reversible) (No4)
   0.0095785 prot_Q9ULC5 [extracellular] + pmet_HMR_0353_REV [cytosol] => (6Z,9Z,12Z,15Z)-octadecatetraenoyl-CoA [cytosol] + AMP [cytosol] + PPi [cytosol]
   Genes: ACSL5

391. (No2)
   0.00023148 prot_O95573 [extracellular] + pmet_HMR_0353 [cytosol] => ATP [cytosol] + CoA [cytosol] + stearidonic acid [cytosol]
   Genes: ACSL3

392. (No3)
   0.00023148 prot_P33121 [extracellular] + pmet_HMR_0353 [cytosol] => ATP [cytosol] + CoA [cytosol] + stearidonic acid [cytosol]
   Genes: ACSL1

393. (No4)
   0.00023148 prot_Q9ULC5 [extracellular] + pmet_HMR_0353 [cytosol] => ATP [cytosol] + CoA [cytosol] + stearidonic acid [cytosol]
   Genes: ACSL5

394. (arm)
   (8Z,11Z,14Z,17Z)-eicosatetraenoyl-CoA + AMP + PPi => pmet_HMR_0357  (cytosol)
   Genes: ACSL4 or ACSL3 or ACSL1 or ACSL5

395. (No1)
   0.00023148 prot_O60488 [extracellular] + pmet_HMR_0357 [cytosol] => ATP [cytosol] + CoA [cytosol] + omega-3-arachidonic acid [cytosol]
   Genes: ACSL4

396. (reversible) (arm)
   ATP + CoA + omega-3-arachidonic acid => pmet_HMR_0357_REV  (cytosol)
   Genes: ACSL4 or ACSL3 or ACSL1 or ACSL5

397. (reversible) (No1)
   0.0095785 prot_O60488 [extracellular] + pmet_HMR_0357_REV [cytosol] => (8Z,11Z,14Z,17Z)-eicosatetraenoyl-CoA [cytosol] + AMP [cytosol] + PPi [cytosol]
   Genes: ACSL4

398. (reversible) (No2)
   0.0095785 prot_O95573 [extracellular] + pmet_HMR_0357_REV [cytosol] => (8Z,11Z,14Z,17Z)-eicosatetraenoyl-CoA [cytosol] + AMP [cytosol] + PPi [cytosol]
   Genes: ACSL3

399. (reversible) (No3)
   0.0095785 prot_P33121 [extracellular] + pmet_HMR_0357_REV [cytosol] => (8Z,11Z,14Z,17Z)-eicosatetraenoyl-CoA [cytosol] + AMP [cytosol] + PPi [cytosol]
   Genes: ACSL1

400. (reversible) (No4)
   0.0095785 prot_Q9ULC5 [extracellular] + pmet_HMR_0357_REV [cytosol] => (8Z,11Z,14Z,17Z)-eicosatetraenoyl-CoA [cytosol] + AMP [cytosol] + PPi [cytosol]
   Genes: ACSL5

401. (No2)
   0.00023148 prot_O95573 [extracellular] + pmet_HMR_0357 [cytosol] => ATP [cytosol] + CoA [cytosol] + omega-3-arachidonic acid [cytosol]
   Genes: ACSL3

402. (No3)
   0.00023148 prot_P33121 [extracellular] + pmet_HMR_0357 [cytosol] => ATP [cytosol] + CoA [cytosol] + omega-3-arachidonic acid [cytosol]
   Genes: ACSL1

403. (No4)
   0.00023148 prot_Q9ULC5 [extracellular] + pmet_HMR_0357 [cytosol] => ATP [cytosol] + CoA [cytosol] + omega-3-arachidonic acid [cytosol]
   Genes: ACSL5

404. (arm)
   (5Z,8Z,11Z,14Z,17Z)-eicosapentaenoyl-CoA + AMP + PPi => pmet_HMR_0361  (cytosol)
   Genes: ACSL4 or ACSL3 or ACSL1 or ACSL5

405. (No1)
   0.00023148 prot_O60488 [extracellular] + pmet_HMR_0361 [cytosol] => ATP [cytosol] + CoA [cytosol] + EPA [cytosol]
   Genes: ACSL4

406. (reversible) (arm)
   ATP + CoA + EPA => pmet_HMR_0361_REV  (cytosol)
   Genes: ACSL4 or ACSL3 or ACSL1 or ACSL5

407. (reversible) (No1)
   0.0095785 prot_O60488 [extracellular] + pmet_HMR_0361_REV [cytosol] => (5Z,8Z,11Z,14Z,17Z)-eicosapentaenoyl-CoA [cytosol] + AMP [cytosol] + PPi [cytosol]
   Genes: ACSL4

408. (reversible) (No2)
   0.0095785 prot_O95573 [extracellular] + pmet_HMR_0361_REV [cytosol] => (5Z,8Z,11Z,14Z,17Z)-eicosapentaenoyl-CoA [cytosol] + AMP [cytosol] + PPi [cytosol]
   Genes: ACSL3

409. (reversible) (No3)
   0.0095785 prot_P33121 [extracellular] + pmet_HMR_0361_REV [cytosol] => (5Z,8Z,11Z,14Z,17Z)-eicosapentaenoyl-CoA [cytosol] + AMP [cytosol] + PPi [cytosol]
   Genes: ACSL1

410. (reversible) (No4)
   0.0095785 prot_Q9ULC5 [extracellular] + pmet_HMR_0361_REV [cytosol] => (5Z,8Z,11Z,14Z,17Z)-eicosapentaenoyl-CoA [cytosol] + AMP [cytosol] + PPi [cytosol]
   Genes: ACSL5

Subsystem: Fatty acid activation (cytosolic)